Purine metabolism (De novo) in an organism or community that the file does not name
Subsystem of SRR9205972.asm1 (Gibbons-Lab/2021_microbiome_course_data), a genome-scale metabolic model of an organism or community that the file does not name. It holds 3 reactions and 4 genes.
The model file names no subsystems; reactions are grouped by the subsystem or pathway that their identifiers have in BiGG, VMH, KEGG or MetaCyc, so a group may be only a fragment of its pathway.

- ATP + Glycine + 5-Phospho-beta-D-ribosylamine <-> ADP + N1-(5-Phospho-D-ribosyl)glycinamide + H+ + Phosphate in the cytosol. Phosphoribosylamine---glycine ligase (EC 6.3.4.13), encoded by k141_18_21. KEGG R04144; MetaNetX MNXR103139.
- ATP + 2-(Formamido)-N1-(5-phospho-D-ribosyl)acetamidine -> ADP + 5-amino-1-(5-phospho-D-ribosyl)imidazole + Phosphate + H+ in the cytosol. Phosphoribosylformylglycinamidine cyclo-ligase (EC 6.3.3.1), encoded by k141_18_18. Rhea 23032, 23033; MetaNetX MNXR138720.
- 5-amino-1-(5-phospho-D-ribosyl)imidazole + ATP + CO2 + H2O -> 5-amino-1-(5-phospho-D-ribosyl)imidazole-4-carboxylate + ADP + 2 H+ + Phosphate in the cytosol. Phosphoribosylaminoimidazole carboxylase  ATP dependent, encoded by k141_18_13 and k141_18_14. MetaNetX MNXR95643.

Genes: k141_18_13, k141_18_14, k141_18_21, k141_18_18